# Cardiolipin Biosynthesis CL(i-12:0/14:0/i-15:0/i-19:0) (SMP0676015)

Organism: Rattus norvegicus
Category: Metabolite Pathway / Metabolic
Propagated by homology from SMP0231165

## Description
Cardiolipin (CL) is an important component of the inner mitochondrial membrane where it constitutes about 20% of the total lipid composition. It is essential for the optimal function of numerous enzymes that are involved in mitochondrial energy metabolism (Wikipedia). Cardiolipin biosynthesis occurs mainly in the mitochondria, but there also exists an alternative synthesis route for CDP-diacylglycerol that takes place in the endoplasmic reticulum. This second route may supplement this pathway. All membrane-localized enzymes are coloured dark green in the image. First, dihydroxyacetone phosphate (or glycerone phosphate) from glycolysis is used by the cytosolic enzyme glycerol-3-phosphate dehydrogenase [NAD(+)] to synthesize sn-glycerol 3-phosphate. Second, the mitochondrial outer membrane enzyme glycerol-3-phosphate acyltransferase esterifies an acyl-group to the sn-1 position of sn-glycerol 3-phosphate to form 1-acyl-sn-glycerol 3-phosphate (lysophosphatidic acid or LPA). Third, the enzyme 1-acyl-sn-glycerol-3-phosphate acyltransferase converts LPA into phosphatidic acid (PA or 1,2-diacyl-sn-glycerol 3-phosphate) by esterifying an acyl-group to the sn-2 position of the glycerol backbone. PA is then transferred to the inner mitochondrial membrane to continue cardiolipin synthesis. Fourth, magnesium-dependent phosphatidate cytidylyltransferase catalyzes the conversion of PA into CDP-diacylglycerol. Fifth, CDP-diacylglycerol--glycerol-3-phosphate 3-phosphatidyltransferase synthesizes phosphatidylglycerophosphate (PGP). Sixth, phosphatidylglycerophosphatase and protein-tyrosine phosphatase dephosphorylates PGP to form phosphatidylglycerol (PG). Last, cardiolipin synthase catalyzes the synthesis of cardiolipin by transferring a phosphatidyl group from a second CDP-diacylglycerol to PG. It requires a divalent metal cation cofactor.

## References
PMID 15057822, PMID 22673903, PMID 15489334, PMID 15632090